Model Exported from COBRA Toolbox (hongzhonglu/yeast_GEM_multi_omics_analysis): Starch and sucrose metabolism
Organism: Saccharomyces cerevisiae S288C
13 reactions and 29 genes.

- UDP-D-glucose → (1->3)-beta-D-glucan + H+ + UDP in the cytoplasm. 1,3-beta-glucan synthase, encoded by (RHO1 [YPR165W] and FKS1 [YLR342W]) or (RHO1 [YPR165W] and GSC2 [YGR032W]) or (RHO1 [YPR165W] and FKS3 [YMR306W]). MetaNetX ID curated (PR #220)
- UDP-D-glucose → (1->6)-beta-D-glucan + H+ + UDP in the cytoplasm. 1,6-beta-glucan synthase, encoded by SKN1 [YGR143W] or KRE6 [YPR159W].
- H2O + trehalose → 2 D-glucose in the cytoplasm. alpha,alpha-trehalase, encoded by ATH1 [YPR026W] or NTH2 [YBR001C].
- D-glucose 6-phosphate + UDP-D-glucose → alpha,alpha-trehalose 6-phosphate + H+ + UDP in the cytoplasm. alpha,alpha-trehalose-phosphate synthase (UDP-forming), encoded by (TPS1 [YBR126C] and TPS2 [YDR074W] and TSL1 [YML100W]) or (TPS1 [YBR126C] and TPS2 [YDR074W] and TPS3 [YMR261C]). MetaNetX ID curated (PR #220)
- alpha,alpha-trehalose 6-phosphate + H2O → phosphate + trehalose in the cytoplasm. trehalose-phosphatase, encoded by (TPS1 [YBR126C] and TPS2 [YDR074W] and TSL1 [YML100W]) or (TPS1 [YBR126C] and TPS2 [YDR074W] and TPS3 [YMR261C]).
- H2O + maltose → 2 D-glucose in the cytoplasm. alpha-glucosidase, encoded by MAL32 [YBR299W] or IMA1 [YGR287C] or MAL12 [YGR292W] or IMA3 [YIL172C] or IMA5 [YJL216C] or IMA4 [YJL221C]. MetaNetX ID curated (PR #220) | KEGG ID curated (PR #220) | alternative KEGG ID R06084 (PR #220)
- (1->3)-beta-D-glucan + H2O → D-glucose in the cytoplasm. exo-1,3-beta-glucan glucohydrase, encoded by EXG2 [YDR261C] or BGL2 [YGR282C] or EXG1 [YLR300W] or DSE4 [YNR067C] or SPR1 [YOR190W].
- H2O + turanose ⇌ D-fructose + D-glucose in the cytoplasm. alpha-glucosidase, encoded by MAL32 [YBR299W] or MAL12 [YGR292W].
- UDP-D-glucose → glycogen + H+ + UDP in the cytoplasm. glycogen (starch) synthase, encoded by (GSY1 [YFR015C] and GLG2 [YJL137C]) or (GSY1 [YFR015C] and GLG1 [YKR058W]) or (GLG2 [YJL137C] and GSY2 [YLR258W]) or (GLG1 [YKR058W] and GSY2 [YLR258W]). MetaNetX ID curated (PR #220) | model.S(610,399) curated (PR #222)
- glycogen + H2O → D-glucose in the cytoplasm. glucan 1,4-alpha-glucosidase, encoded by GDB1 [YPR184W].
- glycogen + phosphate → D-glucose 1-phosphate in the cytoplasm. glycogen phosphorylase, encoded by GPH1 [YPR160W].
- H2O + 6-O-alpha-D-glucopyranosyl-D-fructofuranose → D-fructose + D-glucose in the cytoplasm. alpha-glucosidase, no gene assigned.
- H2O + alpha-maltotriose → D-glucose + maltose in the cytoplasm. Maltodextrin glucosidase (maltotriose), encoded by MAL32 [YBR299W] or MAL12 [YGR292W].

Genes: RHO1, FKS1, GSC2, FKS3, SKN1, KRE6, ATH1, NTH2, TPS1, TPS2, TSL1, TPS3, MAL32, IMA1, MAL12, IMA3, IMA5, IMA4, EXG2, BGL2, EXG1, DSE4, SPR1, GDB1, GSY1, GLG2, GLG1, GSY2, GPH1